# Metabolic pathways - Rugamonas sp. DEMB1 (part 1 of 7)
KEGG pathway rug01100
Organism: Rugamonas sp. DEMB1 (Prokaryotes > Bacteria > Betaproteobacteria > Rugamonas)
The steps and any description are KEGG's general ones. This genome's genes are matched to them by orthology.
Class: Pathway map

## Fatty acid biosynthesis, elongation (module M00083, complete in this genome)
Step 1: Acetyl-[acyl-carrier protein] + Malonyl-[acyl-carrier protein] <=> Acetoacetyl-[acp]. Acetyl-[acyl-carrier protein] + Malonyl-[acyl-carrier protein] <=> Acetoacetyl-[acp] + CO2 + Acyl-carrier protein (R04355, EC 2.3.1.179). Catalysed by 3-oxoacyl-[acyl-carrier-protein] synthase II: fabF (QC826_09210).
Step 2: Acetoacetyl-[acp] <=> (3R)-3-Hydroxybutanoyl-[acyl-carrier protein]. (3R)-3-Hydroxybutanoyl-[acyl-carrier protein] + NADP+ <=> Acetoacetyl-[acp] + NADPH + H+ (R04533, EC 1.1.1.100). Catalysed by 3-oxoacyl-[acyl-carrier protein] reductase: fabG (QC826_09200), QC826_15550.
Step 3: (3R)-3-Hydroxybutanoyl-[acyl-carrier protein] <=> But-2-enoyl-[acyl-carrier protein]. (3R)-3-Hydroxybutanoyl-[acyl-carrier protein] <=> But-2-enoyl-[acyl-carrier protein] + H2O (R04428, EC 4.2.1.59). Catalysed by 3-hydroxyacyl-[acyl-carrier-protein] dehydratase: fabZ (QC826_16275).
Step 4: But-2-enoyl-[acyl-carrier protein] <=> Butyryl-[acp]. Butyryl-[acp] + NAD+ <=> But-2-enoyl-[acyl-carrier protein] + NADH + H+ (R04429, EC 1.3.1.9). Catalysed by enoyl-[acyl-carrier protein] reductase I: fabI (QC826_18365). Alternatively: Butyryl-[acp] + NADP+ <=> But-2-enoyl-[acyl-carrier protein] + NADPH + H+ (R04430, EC 1.3.1.10). Catalysed by enoyl-[acyl-carrier protein] reductase I: fabI.
Step 5: Butyryl-[acp] + Malonyl-[acyl-carrier protein] <=> 3-Oxohexanoyl-[acp]. Butyryl-[acp] + Malonyl-[acyl-carrier protein] <=> 3-Oxohexanoyl-[acp] + CO2 + Acyl-carrier protein (R04952, EC 2.3.1.179). Catalysed by 3-oxoacyl-[acyl-carrier-protein] synthase II: fabF.
Step 6: 3-Oxohexanoyl-[acp] <=> (3R)-3-Hydroxyhexanoyl-[acyl-carrier protein]. (3R)-3-Hydroxyhexanoyl-[acyl-carrier protein] + NADP+ <=> 3-Oxohexanoyl-[acp] + NADPH + H+ (R04953, EC 1.1.1.100). Catalysed by 3-oxoacyl-[acyl-carrier protein] reductase: fabG, QC826_15550.
Step 7: (3R)-3-Hydroxyhexanoyl-[acyl-carrier protein] <=> trans-Hex-2-enoyl-[acp]. (3R)-3-Hydroxyhexanoyl-[acyl-carrier protein] <=> trans-Hex-2-enoyl-[acp] + H2O (R04954, EC 4.2.1.59). Catalysed by 3-hydroxyacyl-[acyl-carrier-protein] dehydratase: fabZ.
Step 8: trans-Hex-2-enoyl-[acp] <=> Hexanoyl-[acp]. Hexanoyl-[acp] + NAD+ <=> trans-Hex-2-enoyl-[acp] + NADH + H+ (R04955, EC 1.3.1.9). Catalysed by enoyl-[acyl-carrier protein] reductase I: fabI. Alternatively: Hexanoyl-[acp] + NADP+ <=> trans-Hex-2-enoyl-[acp] + NADPH + H+ (R04956, EC 1.3.1.10). Catalysed by enoyl-[acyl-carrier protein] reductase I: fabI.
Step 9: Hexanoyl-[acp] + Malonyl-[acyl-carrier protein] <=> 3-Oxooctanoyl-[acp]. Hexanoyl-[acp] + Malonyl-[acyl-carrier protein] <=> 3-Oxooctanoyl-[acp] + CO2 + Acyl-carrier protein (R04957, EC 2.3.1.179). Catalysed by 3-oxoacyl-[acyl-carrier-protein] synthase II: fabF.
Step 10: 3-Oxooctanoyl-[acp] <=> (3R)-3-Hydroxyoctanoyl-[acyl-carrier protein]. (3R)-3-Hydroxyoctanoyl-[acyl-carrier protein] + NADP+ <=> 3-Oxooctanoyl-[acp] + NADPH + H+ (R04536, EC 1.1.1.100). Catalysed by 3-oxoacyl-[acyl-carrier protein] reductase: fabG, QC826_15550.
Step 11: (3R)-3-Hydroxyoctanoyl-[acyl-carrier protein] <=> trans-Oct-2-enoyl-[acp]. (3R)-3-Hydroxyoctanoyl-[acyl-carrier protein] <=> trans-Oct-2-enoyl-[acp] + H2O (R04537, EC 4.2.1.59). Catalysed by 3-hydroxyacyl-[acyl-carrier-protein] dehydratase: fabZ.
Step 12: trans-Oct-2-enoyl-[acp] <=> Octanoyl-[acp]. Octanoyl-[acp] + NAD+ <=> trans-Oct-2-enoyl-[acp] + NADH + H+ (R04958, EC 1.3.1.9). Catalysed by enoyl-[acyl-carrier protein] reductase I: fabI. Alternatively: Octanoyl-[acp] + NADP+ <=> trans-Oct-2-enoyl-[acp] + NADPH + H+ (R04959, EC 1.3.1.10). Catalysed by enoyl-[acyl-carrier protein] reductase I: fabI.
Step 13: Octanoyl-[acp] + Malonyl-[acyl-carrier protein] <=> 3-Oxodecanoyl-[acp]. Octanoyl-[acp] + Malonyl-[acyl-carrier protein] <=> 3-Oxodecanoyl-[acp] + CO2 + Acyl-carrier protein (R04960, EC 2.3.1.179). Catalysed by 3-oxoacyl-[acyl-carrier-protein] synthase II: fabF.
Step 14: 3-Oxodecanoyl-[acp] <=> (3R)-3-Hydroxydecanoyl-[acyl-carrier protein]. (3R)-3-Hydroxydecanoyl-[acyl-carrier protein] + NADP+ <=> 3-Oxodecanoyl-[acp] + NADPH (R04534, EC 1.1.1.100). Catalysed by 3-oxoacyl-[acyl-carrier protein] reductase: fabG, QC826_15550.
Step 15: (3R)-3-Hydroxydecanoyl-[acyl-carrier protein] <=> trans-Dec-2-enoyl-[acp]. (3R)-3-Hydroxydecanoyl-[acyl-carrier protein] <=> trans-Dec-2-enoyl-[acp] + H2O (R04535, EC 4.2.1.59). Catalysed by 3-hydroxyacyl-[acyl-carrier-protein] dehydratase: fabZ.
Step 16: trans-Dec-2-enoyl-[acp] <=> Decanoyl-[acp]. Decanoyl-[acp] + NAD+ <=> trans-Dec-2-enoyl-[acp] + NADH + H+ (R04961, EC 1.3.1.9). Catalysed by enoyl-[acyl-carrier protein] reductase I: fabI. Alternatively: Decanoyl-[acp] + NADP+ <=> trans-Dec-2-enoyl-[acp] + NADPH + H+ (R04962, EC 1.3.1.10). Catalysed by enoyl-[acyl-carrier protein] reductase I: fabI.
Step 17: Decanoyl-[acp] + Malonyl-[acyl-carrier protein] <=> 3-Oxododecanoyl-[acp]. Decanoyl-[acp] + Malonyl-[acyl-carrier protein] <=> 3-Oxododecanoyl-[acp] + CO2 + Acyl-carrier protein (R04963, EC 2.3.1.179). Catalysed by 3-oxoacyl-[acyl-carrier-protein] synthase II: fabF.
Step 18: 3-Oxododecanoyl-[acp] <=> (3R)-3-Hydroxydodecanoyl-[acyl-carrier protein]. (3R)-3-Hydroxydodecanoyl-[acyl-carrier protein] + NADP+ <=> 3-Oxododecanoyl-[acp] + NADPH + H+ (R04964, EC 1.1.1.100). Catalysed by 3-oxoacyl-[acyl-carrier protein] reductase: fabG, QC826_15550.
Step 19: (3R)-3-Hydroxydodecanoyl-[acyl-carrier protein] <=> trans-Dodec-2-enoyl-[acp]. (3R)-3-Hydroxydodecanoyl-[acyl-carrier protein] <=> trans-Dodec-2-enoyl-[acp] + H2O (R04965, EC 4.2.1.59). Catalysed by 3-hydroxyacyl-[acyl-carrier-protein] dehydratase: fabZ.
Step 20: trans-Dodec-2-enoyl-[acp] <=> Dodecanoyl-[acyl-carrier protein]. Dodecanoyl-[acyl-carrier protein] + NAD+ <=> trans-Dodec-2-enoyl-[acp] + NADH + H+ (R04724, EC 1.3.1.9). Catalysed by enoyl-[acyl-carrier protein] reductase I: fabI. Alternatively: Dodecanoyl-[acyl-carrier protein] + NADP+ <=> trans-Dodec-2-enoyl-[acp] + NADPH + H+ (R04725, EC 1.3.1.10). Catalysed by enoyl-[acyl-carrier protein] reductase I: fabI.
Step 21: Dodecanoyl-[acyl-carrier protein] + Malonyl-[acyl-carrier protein] <=> 3-Oxotetradecanoyl-[acp]. Dodecanoyl-[acyl-carrier protein] + Malonyl-[acyl-carrier protein] <=> 3-Oxotetradecanoyl-[acp] + CO2 + Acyl-carrier protein (R04726, EC 2.3.1.179). Catalysed by 3-oxoacyl-[acyl-carrier-protein] synthase II: fabF.
Step 22: 3-Oxotetradecanoyl-[acp] <=> (3R)-3-Hydroxytetradecanoyl-[acyl-carrier protein]. (3R)-3-Hydroxytetradecanoyl-[acyl-carrier protein] + NADP+ <=> 3-Oxotetradecanoyl-[acp] + NADPH + H+ (R04566, EC 1.1.1.100). Catalysed by 3-oxoacyl-[acyl-carrier protein] reductase: fabG, QC826_15550.
Step 23: (3R)-3-Hydroxytetradecanoyl-[acyl-carrier protein] <=> trans-Tetradec-2-enoyl-[acp]. (3R)-3-Hydroxytetradecanoyl-[acyl-carrier protein] <=> trans-Tetradec-2-enoyl-[acp] + H2O (R04568, EC 4.2.1.59). Catalysed by 3-hydroxyacyl-[acyl-carrier-protein] dehydratase: fabZ.
Step 24: trans-Tetradec-2-enoyl-[acp] <=> Tetradecanoyl-[acp]. Tetradecanoyl-[acp] + NAD+ <=> trans-Tetradec-2-enoyl-[acp] + NADH + H+ (R04966, EC 1.3.1.9). Catalysed by enoyl-[acyl-carrier protein] reductase I: fabI. Alternatively: Tetradecanoyl-[acp] + NADP+ <=> trans-Tetradec-2-enoyl-[acp] + NADPH + H+ (R04967, EC 1.3.1.10). Catalysed by enoyl-[acyl-carrier protein] reductase I: fabI.
Step 25: Tetradecanoyl-[acp] + Malonyl-[acyl-carrier protein] <=> 3-Oxohexadecanoyl-[acp]. Tetradecanoyl-[acp] + Malonyl-[acyl-carrier protein] <=> 3-Oxohexadecanoyl-[acp] + CO2 + Acyl-carrier protein (R04968, EC 2.3.1.179). Catalysed by 3-oxoacyl-[acyl-carrier-protein] synthase II: fabF.
Step 26: 3-Oxohexadecanoyl-[acp] <=> (3R)-3-Hydroxypalmitoyl-[acyl-carrier protein]. (3R)-3-Hydroxypalmitoyl-[acyl-carrier protein] + NADP+ <=> 3-Oxohexadecanoyl-[acp] + NADPH + H+ (R04543, EC 1.1.1.100). Catalysed by 3-oxoacyl-[acyl-carrier protein] reductase: fabG, QC826_15550.
Step 27: (3R)-3-Hydroxypalmitoyl-[acyl-carrier protein] <=> trans-Hexadec-2-enoyl-[acp]. (3R)-3-Hydroxypalmitoyl-[acyl-carrier protein] <=> trans-Hexadec-2-enoyl-[acp] + H2O (R04544, EC 4.2.1.59). Catalysed by 3-hydroxyacyl-[acyl-carrier-protein] dehydratase: fabZ.
Step 28: trans-Hexadec-2-enoyl-[acp] <=> Hexadecanoyl-[acp]. Hexadecanoyl-[acp] + NAD+ <=> trans-Hexadec-2-enoyl-[acp] + NADH + H+ (R04969, EC 1.3.1.9). Catalysed by enoyl-[acyl-carrier protein] reductase I: fabI. Alternatively: Hexadecanoyl-[acp] + NADP+ <=> trans-Hexadec-2-enoyl-[acp] + NADPH + H+ (R04970, EC 1.3.1.10). Catalysed by enoyl-[acyl-carrier protein] reductase I: fabI.

## Tetrahydrofolate biosynthesis, GTP => THF (module M00126, complete in this genome)
Step 1: GTP <=> Formamidopyrimidine nucleoside triphosphate. GTP + H2O <=> Formamidopyrimidine nucleoside triphosphate (R00428, EC 3.5.4.16). Catalysed by GTP cyclohydrolase IA: folE (QC826_30765).
Step 2: Formamidopyrimidine nucleoside triphosphate <=> 2,5-Diaminopyrimidine nucleoside triphosphate. Formamidopyrimidine nucleoside triphosphate + H2O <=> 2,5-Diaminopyrimidine nucleoside triphosphate + Formate (R05046, EC 3.5.4.16). Catalysed by GTP cyclohydrolase IA: folE.
Step 3: 2,5-Diaminopyrimidine nucleoside triphosphate <=> 2,5-Diamino-6-(5'-triphosphoryl-3',4'-trihydroxy-2'-oxopentyl)-amino-4-oxopyrimidine (R05048, EC 3.5.4.16). Catalysed by GTP cyclohydrolase IA: folE.
Step 4: 2,5-Diamino-6-(5'-triphosphoryl-3',4'-trihydroxy-2'-oxopentyl)-amino-4-oxopyrimidine <=> 7,8-Dihydroneopterin 3'-triphosphate. 7,8-Dihydroneopterin 3'-triphosphate + H2O <=> 2,5-Diamino-6-(5'-triphosphoryl-3',4'-trihydroxy-2'-oxopentyl)-amino-4-oxopyrimidine (R04639, EC 3.5.4.16). Catalysed by GTP cyclohydrolase IA: folE.
Step 5: 7,8-Dihydroneopterin 3'-triphosphate <=> Dihydroneopterin phosphate. 7,8-Dihydroneopterin 3'-triphosphate + H2O <=> Dihydroneopterin phosphate + Diphosphate (R04638, EC 3.6.1.67). Catalysed by dihydroneopterin triphosphate diphosphatase: nudB (QC826_26670).
Step 6: Dihydroneopterin phosphate <=> 7,8-Dihydroneopterin. Reaction R04621. No gene is listed for this step.
  Alternative to steps 5-6: 7,8-Dihydroneopterin 3'-triphosphate <=> 7,8-Dihydroneopterin. 7,8-Dihydroneopterin 3'-triphosphate + 3 H2O <=> 7,8-Dihydroneopterin + 3 Orthophosphate (R04620, EC 3.1.3.1). Catalysed by alkaline phosphatase: QC826_25620; alkaline phosphatase D: family.
Step 7: 7,8-Dihydroneopterin <=> 6-(Hydroxymethyl)-7,8-dihydropterin. 7,8-Dihydroneopterin <=> Glycolaldehyde + 6-(Hydroxymethyl)-7,8-dihydropterin (R03504, EC 4.1.2.25). Catalysed by 7,8-dihydroneopterin aldolase/epimerase/oxygenase: QC826_27795.
Step 8: 6-(Hydroxymethyl)-7,8-dihydropterin <=> 6-Hydroxymethyl-7,8-dihydropterin diphosphate. ATP + 6-(Hydroxymethyl)-7,8-dihydropterin <=> AMP + 6-Hydroxymethyl-7,8-dihydropterin diphosphate (R03503, EC 2.7.6.3). Catalysed by 2-amino-4-hydroxy-6-hydroxymethyldihydropteridine diphosphokinase: folK (QC826_01415).
Step 9: From the product of step 7: 6-(Hydroxymethyl)-7,8-dihydropterin <=> Dihydropteroate. 6-(Hydroxymethyl)-7,8-dihydropterin + 4-Aminobenzoate <=> Dihydropteroate + H2O (R03066, EC 2.5.1.15). Catalysed by dihydropteroate synthase: folP (QC826_18160).
Step 10: From the product of step 8: 6-Hydroxymethyl-7,8-dihydropterin diphosphate <=> Dihydropteroate. 6-Hydroxymethyl-7,8-dihydropterin diphosphate + 4-Aminobenzoate <=> Diphosphate + Dihydropteroate (R03067, EC 2.5.1.15). Catalysed by dihydropteroate synthase: folP.
Step 11: Dihydropteroate <=> Dihydrofolate. ATP + Dihydropteroate + L-Glutamate <=> ADP + Orthophosphate + Dihydrofolate (R02237, EC 6.3.2.12, 6.3.2.17). Catalysed by dihydrofolate synthase / folylpolyglutamate synthase: folC (QC826_06595).
Step 12: Dihydrofolate <=> Tetrahydrofolate. Tetrahydrofolate + NAD+ <=> Dihydrofolate + NADH + H+ (R00936, EC 1.5.1.3). Catalysed by dihydrofolate reductase: QC826_15005. Alternatively: Tetrahydrofolate + NADP+ <=> Dihydrofolate + NADPH + H+ (R00939, EC 1.5.1.3). Catalysed by dihydrofolate reductase: QC826_15005.

## Valine/isoleucine biosynthesis, pyruvate => valine / 2-oxobutanoate => isoleucine (module M00019, complete in this genome)
Step 1: Pyruvate <=> (S)-2-Acetolactate. (S)-2-Acetolactate + CO2 <=> 2 Pyruvate (R00226, EC 2.2.1.6). Catalysed by acetolactate synthase I/II/III large subunit: QC826_07870, QC826_14785, QC826_24245; acetolactate synthase I/III small subunit: ilvN (QC826_07875).
Step 2: (S)-2-Acetolactate <=> 3-Hydroxy-3-methyl-2-oxobutanoic acid (R05071, EC 1.1.1.86). Catalysed by ketol-acid reductoisomerase: ilvC (QC826_07880).
Step 3: 3-Hydroxy-3-methyl-2-oxobutanoic acid => (R)-2,3-Dihydroxy-3-methylbutanoate. (R)-2,3-Dihydroxy-3-methylbutanoate + NADP+ <=> 3-Hydroxy-3-methyl-2-oxobutanoic acid + NADPH + H+ (R04440, EC 1.1.1.86). Catalysed by ketol-acid reductoisomerase: ilvC.
  Alternative to steps 2-3: (S)-2-Acetolactate => (R)-2,3-Dihydroxy-3-methylbutanoate. (R)-2,3-Dihydroxy-3-methylbutanoate + NADP+ <=> (S)-2-Acetolactate + NADPH + H+ (R04439, EC 1.1.1.86). Catalysed by ketol-acid reductoisomerase: ilvC.
Step 4: (R)-2,3-Dihydroxy-3-methylbutanoate <=> 3-Methyl-2-oxobutanoic acid. (R)-2,3-Dihydroxy-3-methylbutanoate <=> 3-Methyl-2-oxobutanoic acid + H2O (R04441, EC 4.2.1.9). Catalysed by dihydroxy-acid dehydratase: ilvD (QC826_04600).
Step 5: 3-Methyl-2-oxobutanoic acid <=> L-Valine. L-Valine + 2-Oxoglutarate <=> 3-Methyl-2-oxobutanoic acid + L-Glutamate (R01214, EC 2.6.1.42). Catalysed by branched-chain amino acid aminotransferase: QC826_11560.
Step 6: New starting compound: 2-Oxobutanoate <=> (S)-2-Aceto-2-hydroxybutanoate. Pyruvate + 2-Oxobutanoate <=> (S)-2-Aceto-2-hydroxybutanoate + CO2 (R08648, EC 2.2.1.6). Catalysed by acetolactate synthase I/II/III large subunit: QC826_07870, QC826_14785, QC826_24245; acetolactate synthase I/III small subunit: ilvN.
Step 7: (S)-2-Aceto-2-hydroxybutanoate <=> (R)-3-Hydroxy-3-methyl-2-oxopentanoate (R05069, EC 1.1.1.86). Catalysed by ketol-acid reductoisomerase: ilvC.
Step 8: (R)-3-Hydroxy-3-methyl-2-oxopentanoate => (R)-2,3-Dihydroxy-3-methylpentanoate. (R)-2,3-Dihydroxy-3-methylpentanoate + NADP+ <=> (R)-3-Hydroxy-3-methyl-2-oxopentanoate + NADPH + H+ (R05068, EC 1.1.1.86). Catalysed by ketol-acid reductoisomerase: ilvC.
Step 9: (R)-2,3-Dihydroxy-3-methylpentanoate <=> (S)-3-Methyl-2-oxopentanoic acid. (R)-2,3-Dihydroxy-3-methylpentanoate <=> (S)-3-Methyl-2-oxopentanoic acid + H2O (R05070, EC 4.2.1.9). Catalysed by dihydroxy-acid dehydratase: ilvD.
Step 10: (S)-3-Methyl-2-oxopentanoic acid <=> L-Isoleucine. L-Isoleucine + 2-Oxoglutarate <=> (S)-3-Methyl-2-oxopentanoic acid + L-Glutamate (R02199, EC 2.6.1.42). Catalysed by branched-chain amino acid aminotransferase: QC826_11560.

## Glycolysis (Embden-Meyerhof pathway), glucose => pyruvate (module M00001, complete in this genome)
Step 1: alpha-D-Glucose <=> alpha-D-Glucose 6-phosphate. ATP + alpha-D-Glucose <=> ADP + alpha-D-Glucose 6-phosphate (R01786, EC 2.7.1.2). Catalysed by glucokinase: QC826_04485, QC826_21580, QC826_23160.
Step 2: alpha-D-Glucose 6-phosphate <=> D-Fructose 6-phosphate (R13199, EC 5.3.1.9). Catalysed by glucose-6-phosphate isomerase: pgi (QC826_05705).
Step 3: D-Fructose 6-phosphate <=> D-Fructose 1,6-bisphosphate. ATP + D-Fructose 6-phosphate <=> ADP + D-Fructose 1,6-bisphosphate (R00756, EC 2.7.1.11). Catalysed by ATP-dependent phosphofructokinase / diphosphate-dependent phosphofructokinase: QC826_01470.
Step 4: D-Fructose 1,6-bisphosphate <=> Glycerone phosphate + D-Glyceraldehyde 3-phosphate (R01068, EC 4.1.2.13). Catalysed by fructose-bisphosphate aldolase, class II: fba (QC826_01605).
Step 5: Glycerone phosphate <=> D-Glyceraldehyde 3-phosphate. D-Glyceraldehyde 3-phosphate <=> Glycerone phosphate (R01015, EC 5.3.1.1). Catalysed by triosephosphate isomerase (TIM): tpiA (QC826_08090).
Step 6: D-Glyceraldehyde 3-phosphate <=> 3-Phospho-D-glyceroyl phosphate. D-Glyceraldehyde 3-phosphate + Orthophosphate + NAD+ <=> 3-Phospho-D-glyceroyl phosphate + NADH + H+ (R01061, EC 1.2.1.12). Catalysed by glyceraldehyde 3-phosphate dehydrogenase (phosphorylating): gap (QC826_23290).
Step 7: 3-Phospho-D-glyceroyl phosphate <=> 3-Phospho-D-glycerate. ATP + 3-Phospho-D-glycerate <=> ADP + 3-Phospho-D-glyceroyl phosphate (R01512, EC 2.7.2.3). Catalysed by phosphoglycerate kinase: QC826_01595.
Step 8: 3-Phospho-D-glycerate <=> 2-Phospho-D-glycerate. 2-Phospho-D-glycerate <=> 3-Phospho-D-glycerate (R01518, EC 5.4.2.11). Catalysed by 2,3-bisphosphoglycerate-dependent phosphoglycerate mutase: gpmA (QC826_28095).
Step 9: 2-Phospho-D-glycerate <=> Phosphoenolpyruvate. 2-Phospho-D-glycerate <=> Phosphoenolpyruvate + H2O (R00658, EC 4.2.1.11). Catalysed by enolase 1/2/3: eno (QC826_05950).
Step 10: Phosphoenolpyruvate <=> Pyruvate. ATP + Pyruvate <=> ADP + Phosphoenolpyruvate (R00200, EC 2.7.1.40). Catalysed by pyruvate kinase: pyk (QC826_01600).

## Cobalamin biosynthesis, cobyrinate a,c-diamide => cobalamin (module M00122, complete in this genome)
Step 1: Cob(II)yrinate a,c diamide <=> Adenosyl cobyrinate a,c diamide. 2 ATP + 2 Cob(II)yrinate a,c diamide + [Reduced NADPH---hemoprotein reductase] <=> 2 Triphosphate + 2 Adenosyl cobyrinate a,c diamide + [Oxidized NADPH---hemoprotein reductase] (R12184, EC 2.5.1.17). Catalysed by cob(I)alamin adenosyltransferase: QC826_24575; cob(I)alamin adenosyltransferase: cobO (QC826_25290).
Step 2: Adenosyl cobyrinate a,c diamide <=> Adenosyl cobyrinate hexaamide. Adenosyl cobyrinate a,c diamide + 4 L-Glutamine + 4 ATP + 4 H2O <=> Adenosyl cobyrinate hexaamide + 4 L-Glutamate + 4 Orthophosphate + 4 ADP (R05225, EC 6.3.5.10). Catalysed by adenosylcobyric acid synthase: QC826_25325.
Step 3: Adenosyl cobyrinate hexaamide <=> Adenosyl cobinamide. ATP + Adenosyl cobyrinate hexaamide + (R)-1-Aminopropan-2-ol <=> ADP + Orthophosphate + Adenosyl cobinamide (R07302, EC 6.3.1.10). Catalysed by cobalamin biosynthesis protein CobC: cobD (QC826_25310); adenosylcobinamide-phosphate synthase: QC826_22320, QC826_25305.
Step 4: Adenosyl cobinamide <=> Adenosyl cobinamide phosphate. Adenosyl cobinamide + ATP <=> Adenosyl cobinamide phosphate + ADP (R05221, EC 2.7.1.156). Catalysed by adenosylcobinamide kinase / adenosylcobinamide-phosphate guanylyltransferase: cobU (QC826_25300). Alternatively: Adenosyl cobinamide + GTP <=> Adenosyl cobinamide phosphate + GDP (R06558, EC 2.7.1.156). Catalysed by adenosylcobinamide kinase / adenosylcobinamide-phosphate guanylyltransferase: cobU.
  Alternative to steps 3-4: Adenosyl cobyrinate hexaamide <=> Adenosyl cobinamide phosphate. Adenosyl cobyrinate hexaamide + D-1-Aminopropan-2-ol O-phosphate + ATP <=> Adenosyl cobinamide phosphate + ADP + Orthophosphate (R06529, EC 6.3.1.10). Catalysed by cobalamin biosynthesis protein CobC: cobD; adenosylcobinamide-phosphate synthase: QC826_22320, QC826_25305.
Step 5: Adenosyl cobinamide phosphate <=> Adenosine-GDP-cobinamide. Adenosyl cobinamide phosphate + GTP <=> Adenosine-GDP-cobinamide + Diphosphate (R05222, EC 2.7.7.62). Catalysed by adenosylcobinamide kinase / adenosylcobinamide-phosphate guanylyltransferase: cobU.
Step 6: New starting compound: Dimethylbenzimidazole <=> N1-(5-Phospho-alpha-D-ribosyl)-5,6-dimethylbenzimidazole. Nicotinate D-ribonucleotide + Dimethylbenzimidazole <=> Nicotinate + N1-(5-Phospho-alpha-D-ribosyl)-5,6-dimethylbenzimidazole + H+ (R04148, EC 2.4.2.21). Catalysed by nicotinate-nucleotide--dimethylbenzimidazole phosphoribosyltransferase: cobT (QC826_25260).
Step 7: N1-(5-Phospho-alpha-D-ribosyl)-5,6-dimethylbenzimidazole <=> alpha-Ribazole. N1-(5-Phospho-alpha-D-ribosyl)-5,6-dimethylbenzimidazole + H2O <=> alpha-Ribazole + Orthophosphate (R04594, EC 3.1.3.73). Catalysed by alpha-ribazole phosphatase: QC826_25270.
Step 8: Adenosine-GDP-cobinamide + alpha-Ribazole <=> Cobamide coenzyme. Cobamide coenzyme + GMP <=> Adenosine-GDP-cobinamide + alpha-Ribazole (R05223, EC 2.7.8.26). Catalysed by adenosylcobinamide-GDP ribazoletransferase: QC826_25265.

## Gluconeogenesis, oxaloacetate => fructose-6P (module M00003, complete in this genome)
Step 1: Oxaloacetate <=> Phosphoenolpyruvate. GTP + Oxaloacetate <=> GDP + Phosphoenolpyruvate + CO2 (R00431, EC 4.1.1.32). Catalysed by phosphoenolpyruvate carboxykinase (GTP): QC826_30540. Alternatively: ITP + Oxaloacetate <=> IDP + Phosphoenolpyruvate + CO2 (R00726, EC 4.1.1.32). Catalysed by phosphoenolpyruvate carboxykinase (GTP): QC826_30540.
Step 2: Phosphoenolpyruvate <=> 2-Phospho-D-glycerate. Reaction R00658 (eno), as in step 9 of module M00001.
Step 3: 2-Phospho-D-glycerate <=> 3-Phospho-D-glycerate. Reaction R01518 (gpmA), as in step 8 of module M00001.
Step 4: 3-Phospho-D-glycerate <=> 3-Phospho-D-glyceroyl phosphate. Reaction R01512 (QC826_01595), as in step 7 of module M00001.
Step 5: 3-Phospho-D-glyceroyl phosphate <=> D-Glyceraldehyde 3-phosphate. Reaction R01061 (gap), as in step 6 of module M00001.
Step 6: D-Glyceraldehyde 3-phosphate <=> Glycerone phosphate. Reaction R01015 (tpiA), as in step 5 of module M00001.
Step 7: Glycerone phosphate + D-Glyceraldehyde 3-phosphate <=> D-Fructose 1,6-bisphosphate. Reaction R01068 (fba), as in step 4 of module M00001.
Step 8: D-Fructose 1,6-bisphosphate <=> D-Fructose 6-phosphate. D-Fructose 1,6-bisphosphate + H2O <=> D-Fructose 6-phosphate + Orthophosphate (R00762, EC 3.1.3.11). Catalysed by fructose-1,6-bisphosphatase I: QC826_03970.

## PreQ1 biosynthesis, GTP => 7-Aminomethyl-7-deazaguanine (module M00988, complete in this genome)
Step 1: GTP <=> Formamidopyrimidine nucleoside triphosphate. Reaction R00428 (folE), as in step 1 of module M00126.
Step 2: Formamidopyrimidine nucleoside triphosphate <=> 2,5-Diaminopyrimidine nucleoside triphosphate. Reaction R05046 (folE), as in step 2 of module M00126.
Step 3: 2,5-Diaminopyrimidine nucleoside triphosphate <=> 2,5-Diamino-6-(5'-triphosphoryl-3',4'-trihydroxy-2'-oxopentyl)-amino-4-oxopyrimidine. Reaction R05048 (folE), as in step 3 of module M00126.
Step 4: 2,5-Diamino-6-(5'-triphosphoryl-3',4'-trihydroxy-2'-oxopentyl)-amino-4-oxopyrimidine <=> 7,8-Dihydroneopterin 3'-triphosphate. Reaction R04639 (folE), as in step 4 of module M00126.
Step 5: 7,8-Dihydroneopterin 3'-triphosphate <=> 6-Carboxy-5,6,7,8-tetrahydropterin. 7,8-Dihydroneopterin 3'-triphosphate + H2O <=> 6-Carboxy-5,6,7,8-tetrahydropterin + Acetaldehyde + Triphosphate (R09959, EC 4.1.2.50). Catalysed by 6-pyruvoyltetrahydropterin/6-carboxytetrahydropterin synthase: queD (QC826_13025).
Step 6: 6-Carboxy-5,6,7,8-tetrahydropterin <=> 7-Carboxy-7-carbaguanine. 6-Carboxy-5,6,7,8-tetrahydropterin <=> 7-Carboxy-7-carbaguanine + Ammonia (R10002, EC 4.3.99.3). Catalysed by 7-carboxy-7-deazaguanine synthase: queE (QC826_13020).
Step 7: 7-Carboxy-7-carbaguanine <=> 7-Cyano-7-carbaguanine. 2 ATP + Ammonia + 7-Carboxy-7-carbaguanine <=> 2 AMP + 2 Diphosphate + 7-Cyano-7-carbaguanine (R09978, EC 6.3.4.20). Catalysed by 7-cyano-7-deazaguanine synthase: queC (QC826_26190).
Step 8: 7-Cyano-7-carbaguanine <=> 7-Aminomethyl-7-carbaguanine. 7-Aminomethyl-7-carbaguanine + 2 NADP+ <=> 7-Cyano-7-carbaguanine + 2 NADPH + 2 H+ (R07605, EC 1.7.1.13). Catalysed by 7-cyano-7-deazaguanine reductase: queF (QC826_26750).

## Shikimate pathway, phosphoenolpyruvate + erythrose-4P => chorismate (module M00022, complete in this genome)
Step 1: Phosphoenolpyruvate + D-Erythrose 4-phosphate <=> 2-Dehydro-3-deoxy-D-arabino-heptonate 7-phosphate. Phosphoenolpyruvate + D-Erythrose 4-phosphate + H2O <=> 2-Dehydro-3-deoxy-D-arabino-heptonate 7-phosphate + Orthophosphate (R01826, EC 2.5.1.54). Catalysed by 3-deoxy-7-phosphoheptulonate synthase: QC826_13605, aroG (QC826_23230).
Step 2: 2-Dehydro-3-deoxy-D-arabino-heptonate 7-phosphate <=> 3-Dehydroquinate. 2-Dehydro-3-deoxy-D-arabino-heptonate 7-phosphate <=> 3-Dehydroquinate + Orthophosphate (R03083, EC 4.2.3.4). Catalysed by shikimate kinase / 3-dehydroquinate synthase: aroKB (QC826_27025).
Step 3: 3-Dehydroquinate <=> 3-Dehydroshikimate. 3-Dehydroquinate <=> 3-Dehydroshikimate + H2O (R03084, EC 4.2.1.10). Catalysed by 3-dehydroquinate dehydratase II: aroQ (QC826_02740).
Step 4: 3-Dehydroshikimate <=> Shikimate. Shikimate + NADP+ <=> 3-Dehydroshikimate + NADPH + H+ (R02413, EC 1.1.1.25). Catalysed by shikimate dehydrogenase: aroE (QC826_02780).
Step 5: Shikimate <=> Shikimate 3-phosphate. ATP + Shikimate <=> ADP + Shikimate 3-phosphate (R02412, EC 2.7.1.71). Catalysed by shikimate kinase / 3-dehydroquinate synthase: aroKB.
Step 6: Shikimate 3-phosphate <=> 5-O-(1-Carboxyvinyl)-3-phosphoshikimate. Phosphoenolpyruvate + Shikimate 3-phosphate <=> Orthophosphate + 5-O-(1-Carboxyvinyl)-3-phosphoshikimate (R03460, EC 2.5.1.19). Catalysed by 3-phosphoshikimate 1-carboxyvinyltransferase: aroA (QC826_21855).
Step 7: 5-O-(1-Carboxyvinyl)-3-phosphoshikimate <=> Chorismate. 5-O-(1-Carboxyvinyl)-3-phosphoshikimate <=> Chorismate + Orthophosphate (R01714, EC 4.2.3.5). Catalysed by chorismate synthase: aroC (QC826_12155).

## Citrate cycle, first carbon oxidation, oxaloacetate => 2-oxoglutarate (module M00010, complete in this genome)
Step 1: Oxaloacetate + Acetyl-CoA <=> Citrate. Citrate + CoA <=> Acetyl-CoA + H2O + Oxaloacetate (R00351, EC 2.3.3.1, 2.3.3.5). Catalysed by citrate synthase: QC826_04710, QC826_14795; 2-methylcitrate synthase: prpC (QC826_21110).
Step 2: Citrate <=> Isocitrate. Citrate <=> cis-Aconitate + H2O (R01325, EC 4.2.1.3). Catalysed by aconitate hydratase 2 / 2-methylisocitrate dehydratase: QC826_11100. Then: Isocitrate <=> cis-Aconitate + H2O (R01900, EC 4.2.1.3). Catalysed by aconitate hydratase 2 / 2-methylisocitrate dehydratase: QC826_11100. Alternatively: Citrate <=> Isocitrate (R01324, EC 4.2.1.3). Catalysed by aconitate hydratase 2 / 2-methylisocitrate dehydratase: QC826_11100.
Step 3: Isocitrate <=> 2-Oxoglutarate. Isocitrate + NADP+ <=> Oxalosuccinate + NADPH + H+ (R01899, EC 1.1.1.42). Catalysed by isocitrate dehydrogenase: icd (QC826_21170). Then: Oxalosuccinate <=> 2-Oxoglutarate + CO2 (R00268, EC 1.1.1.42). Catalysed by isocitrate dehydrogenase: icd. Alternatively: Isocitrate + NADP+ <=> 2-Oxoglutarate + CO2 + NADPH + H+ (R00267, EC 1.1.1.42). Catalysed by isocitrate dehydrogenase: icd.

## UDP-MurNAc biosynthesis, Fru-6P => UDP-MurNAc (module M00995, complete in this genome)
Step 1: D-Fructose 6-phosphate <=> D-Glucosamine 6-phosphate. L-Glutamine + D-Fructose 6-phosphate <=> L-Glutamate + D-Glucosamine 6-phosphate (R00768, EC 2.6.1.16). Catalysed by glutamine---fructose-6-phosphate transaminase (isomerizing): QC826_22235.
Step 2: D-Glucosamine 6-phosphate <=> alpha-D-Glucosamine 1-phosphate. alpha-D-Glucosamine 1-phosphate <=> D-Glucosamine 6-phosphate (R02060, EC 5.4.2.10). Catalysed by phosphoglucosamine mutase: glmM (QC826_18155).
Step 3: alpha-D-Glucosamine 1-phosphate <=> N-Acetyl-alpha-D-glucosamine 1-phosphate. Acetyl-CoA + alpha-D-Glucosamine 1-phosphate <=> CoA + N-Acetyl-alpha-D-glucosamine 1-phosphate (R05332, EC 2.3.1.157). Catalysed by bifunctional UDP-N-acetylglucosamine pyrophosphorylase / glucosamine-1-phosphate N-acetyltransferase: glmU (QC826_29315).
Step 4: N-Acetyl-alpha-D-glucosamine 1-phosphate <=> UDP-N-acetyl-alpha-D-glucosamine. UTP + N-Acetyl-alpha-D-glucosamine 1-phosphate <=> Diphosphate + UDP-N-acetyl-alpha-D-glucosamine (R00416, EC 2.7.7.23). Catalysed by bifunctional UDP-N-acetylglucosamine pyrophosphorylase / glucosamine-1-phosphate N-acetyltransferase: glmU.
Step 5: UDP-N-acetyl-alpha-D-glucosamine <=> UDP-N-acetyl-3-(1-carboxyvinyl)-D-glucosamine. Phosphoenolpyruvate + UDP-N-acetyl-alpha-D-glucosamine <=> UDP-N-acetyl-3-(1-carboxyvinyl)-D-glucosamine + Orthophosphate (R00660, EC 2.5.1.7). Catalysed by UDP-N-acetylglucosamine 1-carboxyvinyltransferase: murA (QC826_30160).
Step 6: UDP-N-acetyl-3-(1-carboxyvinyl)-D-glucosamine <=> UDP-N-acetylmuramate. UDP-N-acetylmuramate + NAD+ <=> UDP-N-acetyl-3-(1-carboxyvinyl)-D-glucosamine + NADH + H+ (R03191, EC 1.3.1.98). Catalysed by UDP-N-acetylmuramate dehydrogenase: murB (QC826_20865). Alternatively: UDP-N-acetylmuramate + NADP+ <=> UDP-N-acetyl-3-(1-carboxyvinyl)-D-glucosamine + NADPH + H+ (R03192, EC 1.3.1.98). Catalysed by UDP-N-acetylmuramate dehydrogenase: murB.

## Guanine ribonucleotide biosynthesis, IMP => GDP,GTP (module M00050, complete in this genome)
Step 1: IMP <=> Xanthosine 5'-phosphate. IMP + NAD+ + H2O <=> Xanthosine 5'-phosphate + NADH + H+ (R01130, EC 1.1.1.205). Catalysed by IMP dehydrogenase: guaB (QC826_16120).
Step 2: Xanthosine 5'-phosphate <=> GMP. ATP + Xanthosine 5'-phosphate + Ammonia <=> AMP + Diphosphate + GMP (R01230, EC 6.3.5.2). Catalysed by GMP synthase (glutamine-hydrolysing): guaA (QC826_16115). Alternatively: ATP + Xanthosine 5'-phosphate + L-Glutamine + H2O <=> AMP + Diphosphate + GMP + L-Glutamate (R01231, EC 6.3.5.2). Catalysed by GMP synthase (glutamine-hydrolysing): guaA.
Step 3: GMP <=> GDP. ATP + GMP <=> ADP + GDP (R00332, EC 2.7.4.8). Catalysed by guanylate kinase: gmk (QC826_05585).
Step 4: GDP <=> GTP. ATP + GDP <=> ADP + GTP (R00330, EC 2.7.4.6). Catalysed by nucleoside-diphosphate kinase: ndk (QC826_07375).

## Pyrimidine ribonucleotide biosynthesis, UMP => UDP/UTP,CDP/CTP (module M00052, complete in this genome)
Step 1: UMP <=> UDP. ATP + UMP <=> ADP + UDP (R00158, EC 2.7.4.22). Catalysed by uridylate kinase: pyrH (QC826_16320).
Step 2: UDP <=> UTP. ATP + UDP <=> ADP + UTP (R00156, EC 2.7.4.6). Catalysed by nucleoside-diphosphate kinase: ndk.
Step 3: UTP <=> CTP. ATP + UTP + Ammonia <=> ADP + Orthophosphate + CTP (R00571, EC 6.3.4.2). Catalysed by CTP synthase: QC826_05940. Alternatively: ATP + UTP + L-Glutamine + H2O <=> ADP + Orthophosphate + CTP + L-Glutamate (R00573, EC 6.3.4.2). Catalysed by CTP synthase: QC826_05940.
Step 4: CTP <=> CDP. ATP + CDP <=> ADP + CTP (R00570, EC 2.7.4.6). Catalysed by nucleoside-diphosphate kinase: ndk.

## Histidine degradation, histidine => N-formiminoglutamate => glutamate (module M00045, complete in this genome)
Step 1: L-Histidine <=> Urocanate. L-Histidine <=> Urocanate + Ammonia (R01168, EC 4.3.1.3). Catalysed by histidine ammonia-lyase: QC826_14265.
Step 2: Urocanate <=> 4-Imidazolone-5-propanoate. 4-Imidazolone-5-propanoate <=> Urocanate + H2O (R02914, EC 4.2.1.49). Catalysed by urocanate hydratase: QC826_01930.
Step 3: 4-Imidazolone-5-propanoate <=> N-Formimino-L-glutamate. 4-Imidazolone-5-propanoate + H2O <=> N-Formimino-L-glutamate (R02288, EC 3.5.2.7). Catalysed by imidazolonepropionase: hutI (QC826_01955).
Step 4: N-Formimino-L-glutamate <=> N-Formyl-L-glutamate. N-Formimino-L-glutamate + H2O <=> N-Formyl-L-glutamate + Ammonia (R02286, EC 3.5.3.13). Catalysed by formimidoylglutamate deiminase: QC826_01945.
Step 5: N-Formyl-L-glutamate <=> L-Glutamate. N-Formyl-L-glutamate + H2O <=> Formate + L-Glutamate (R00525, EC 3.5.1.68). Catalysed by N-formylglutamate deformylase: hutG (QC826_01940).

## NAD biosynthesis, aspartate => quinolinate => NAD (module M00115, complete in this genome)
Step 1: L-Aspartate <=> Iminoaspartate. L-Aspartate + Oxygen <=> Iminoaspartate + Hydrogen peroxide (R00481, EC 1.4.3.16). Catalysed by L-aspartate oxidase: nadB (QC826_13105).
Step 2: Iminoaspartate <=> Quinolinate. Quinolinate + 2 H2O + Orthophosphate <=> Iminoaspartate + Glycerone phosphate (R04292, EC 2.5.1.72). Catalysed by quinolinate synthase: nadA (QC826_13085).
Step 3: Quinolinate <=> Nicotinate D-ribonucleotide. Nicotinate D-ribonucleotide + Diphosphate + CO2 <=> Quinolinate + 5-Phospho-alpha-D-ribose 1-diphosphate (R03348, EC 2.4.2.19). Catalysed by nicotinate-nucleotide pyrophosphorylase (carboxylating): nadC (QC826_13090).
Step 4: Nicotinate D-ribonucleotide <=> Deamino-NAD+. ATP + Nicotinate D-ribonucleotide <=> Diphosphate + Deamino-NAD+ (R03005, EC 2.7.7.18). Catalysed by nicotinate-nucleotide adenylyltransferase: QC826_03915.
Step 5: Deamino-NAD+ <=> NAD+. ATP + Deamino-NAD+ + L-Glutamine + H2O <=> AMP + Diphosphate + NAD+ + L-Glutamate (R00257, EC 6.3.5.1). Catalysed by NAD+ synthase (glutamine-hydrolysing): QC826_18880.

## Pentose phosphate pathway, non-oxidative phase, fructose-6P => ribose-5P (module M00007, complete in this genome)
Step 1: D-Fructose 6-phosphate + D-Glyceraldehyde 3-phosphate <=> D-Erythrose 4-phosphate + D-Xylulose 5-phosphate (R01067, EC 2.2.1.1). Catalysed by transketolase: tkt (QC826_23295), QC826_30685, QC826_30690.
Step 2: D-Erythrose 4-phosphate + D-Fructose 6-phosphate <=> Sedoheptulose 7-phosphate + D-Glyceraldehyde 3-phosphate. Sedoheptulose 7-phosphate + D-Glyceraldehyde 3-phosphate <=> D-Erythrose 4-phosphate + D-Fructose 6-phosphate (R08575, EC 2.2.1.2). Catalysed by transaldolase: tal (QC826_05675).
Step 3: Sedoheptulose 7-phosphate + D-Glyceraldehyde 3-phosphate <=> D-Ribose 5-phosphate + D-Xylulose 5-phosphate (R01641, EC 2.2.1.1). Catalysed by transketolase: tkt, QC826_30685, QC826_30690.
Step 4: D-Xylulose 5-phosphate <=> D-Ribulose 5-phosphate. D-Ribulose 5-phosphate <=> D-Xylulose 5-phosphate (R01529, EC 5.1.3.1). Catalysed by ribulose-phosphate 3-epimerase: rpe (QC826_25520).
Step 5: D-Ribulose 5-phosphate <=> D-Ribose 5-phosphate. D-Ribose 5-phosphate <=> D-Ribulose 5-phosphate (R01056, EC 5.3.1.6). Catalysed by ribose 5-phosphate isomerase A: rpiA (QC826_05740).
